Transport, Inner Membrane in Vibrio fischeri ES114 (part 2 of 2)
Subsystem of EMBL GEMs Vibrio fischeri ES114, a genome-scale metabolic model of Vibrio fischeri ES114. It holds 196 reactions and 117 genes.
The model file names no subsystems; reactions are grouped by the subsystem or pathway that their identifiers have in BiGG, VMH, KEGG or MetaCyc, so a group may be only a fragment of its pathway.

106. L-leucine reversible transport via proton symport (periplasm) (LEUt2rpp)
   H+ [periplasm] + L-Leucine [periplasm] <=> H+ [cytosol] + L-Leucine [cytosol]
   Genes: YP_203829.1

107. Malate transport via proton symport (2 H) (periplasm) (MALt2_2pp)
   2 H+ [periplasm] + L-Malate [periplasm] => 2 H+ [cytosol] + L-Malate [cytosol]
   Genes: YP_204538.1

108. Malate transport via proton symport (3 H) (periplasm) (MALt2_3pp)
   3 H+ [periplasm] + L-Malate [periplasm] => 3 H+ [cytosol] + L-Malate [cytosol]
   Genes: YP_204471.1 or YP_205447.1 or YP_205737.1

109. Maltose transport via ABC system (periplasm) (MALTabcpp), EC 3.6.3.19
   ATP [cytosol] + H2O [cytosol] + Maltose [periplasm] => ADP [cytosol] + H+ [cytosol] + Maltose [cytosol] + Phosphate [cytosol]
   Genes: YP_206755.1 and YP_206756.1 and YP_206757.1 and YP_206758.1

110. Maltohexaose transport via ABC system (periplasm) (MALTHXabcpp)
   ATP [cytosol] + H2O [cytosol] + Maltohexaose [periplasm] => ADP [cytosol] + H+ [cytosol] + Maltohexaose [cytosol] + Phosphate [cytosol]
   Genes: YP_206755.1 and YP_206756.1 and YP_206757.1 and YP_206758.1

111. Maltopentaose transport via ABC system (periplasm) (MALTPTabcpp)
   ATP [cytosol] + H2O [cytosol] + Maltopentaose [periplasm] => ADP [cytosol] + H+ [cytosol] + Maltopentaose [cytosol] + Phosphate [cytosol]
   Genes: YP_206755.1 and YP_206756.1 and YP_206757.1 and YP_206758.1

112. Maltotriose transport via ABC system (periplasm) (MALTTRabcpp), EC 3.6.3
   ATP [cytosol] + H2O [cytosol] + Maltotriose [periplasm] => ADP [cytosol] + H+ [cytosol] + Maltotriose [cytosol] + Phosphate [cytosol]
   Genes: YP_206755.1 and YP_206756.1 and YP_206757.1 and YP_206758.1

113. Maltotetraose transport via ABC system (periplasm) (MALTTTRabcpp), EC 3.6.3
   ATP [cytosol] + H2O [cytosol] + Maltotetraose [periplasm] => ADP [cytosol] + H+ [cytosol] + Maltotetraose [cytosol] + Phosphate [cytosol]
   Genes: YP_206755.1 and YP_206756.1 and YP_206757.1 and YP_206758.1

114. Mannose-6-phosphate transport via phosphate antiport (periplasm) (MAN6Pt6_2pp)
   2 Phosphate [cytosol] + D-Mannose 6-phosphate [periplasm] => D-Mannose 6-phosphate [cytosol] + 2 Phosphate [periplasm]
   Genes: YP_206000.1

115. Melibiose transport in via symport (periplasm) (MELIBt2pp)
   H+ [periplasm] + Melibiose [periplasm] => H+ [cytosol] + Melibiose [cytosol]

116. Methanol reversible transport via diffusion (periplasm) (MEOHtrpp)
   Methanol [periplasm] <=> Methanol [cytosol]
   Genes: none (spontaneous)

117. L-methionine transport via ABC system (periplasm) (METabcpp)
   ATP [cytosol] + H2O [cytosol] + L-Methionine [periplasm] => ADP [cytosol] + H+ [cytosol] + L-Methionine [cytosol] + Phosphate [cytosol]
   Genes: (YP_204068.1 and YP_204069.3) or (YP_204067.1 and YP_204068.1 and YP_204069.3) or (YP_204915.1 and YP_204916.1 and YP_204917.1 and YP_204918.1)

118. Mannitol transport via PEP:Pyr PTS (periplasm) (MNLptspp)
   Phosphoenolpyruvate [cytosol] + D-Mannitol [periplasm] => D-Mannitol 1-phosphate [cytosol] + Pyruvate [cytosol]
   Genes: (YP_205277.1 and YP_206019.1) or (YP_205277.1 and YP_205278.2 and YP_206019.1)

119. Methanesulfonate transport via ABC system (periplasm) (MSO3abcpp)
   ATP [cytosol] + H2O [cytosol] + Methanesulfonate [periplasm] => ADP [cytosol] + H+ [cytosol] + Methanesulfonate [cytosol] + Phosphate [cytosol]

120. Nitrogen exchange, diffusion (periplasm) (N2trpp)
   Nitrogen [periplasm] <=> Nitrogen [cytosol]

121. Nicotinic acid uptake (periplasm) (NACtpp)
   Nicotinate [periplasm] => Nicotinate [cytosol]

122. NMN permease (periplasm) (NMNPtpp)
   NMN [periplasm] => NMN [cytosol]
   Genes: YP_206487.1

123. Oxaloacetate transport via proton symport 2 H  periplasm (OAAt2_2pp)
   2 H+ [periplasm] + Oxaloacetate [periplasm] => 2 H+ [cytosol] + Oxaloacetate [cytosol]
   Genes: YP_204538.1

124. Ornithine transport via ABC system (periplasm) (ORNabcpp), EC 3.6.3.21
   ATP [cytosol] + H2O [cytosol] + Ornithine [periplasm] => ADP [cytosol] + H+ [cytosol] + Ornithine [cytosol] + Phosphate [cytosol]
   Genes: YP_204968.1 and YP_204969.1 and YP_204970.1 and YP_204971.1

125. Orotate transport via proton symport (2 H) (periplasm) (OROTt2_2pp)
   2 H+ [periplasm] + Orotate [periplasm] => 2 H+ [cytosol] + Orotate [cytosol]
   Genes: YP_204538.1

126. Phosphatidate transport via ABC system (n-C12:0, periplasm) (PA120abcpp)
   ATP [cytosol] + H2O [cytosol] + 1,2-didodecanoyl-sn-glycerol 3-phosphate [cytosol] => ADP [cytosol] + H+ [cytosol] + Phosphate [cytosol] + 1,2-didodecanoyl-sn-glycerol 3-phosphate [periplasm]
   Genes: YP_204660.1 or YP_206382.1

127. Phosphatidate transport via ABC system (n-C14:0, periplasm) (PA140abcpp)
   ATP [cytosol] + H2O [cytosol] + 1,2-ditetradecanoyl-sn-glycerol 3-phosphate [cytosol] => ADP [cytosol] + H+ [cytosol] + Phosphate [cytosol] + 1,2-ditetradecanoyl-sn-glycerol 3-phosphate [periplasm]
   Genes: YP_204660.1 or YP_206382.1

128. Phosphatidate transport via ABC system (n-C14:1, periplasm) (PA141abcpp)
   ATP [cytosol] + H2O [cytosol] + 1,2-ditetradec-7-enoyl-sn-glycerol 3-phosphate [cytosol] => ADP [cytosol] + H+ [cytosol] + Phosphate [cytosol] + 1,2-ditetradec-7-enoyl-sn-glycerol 3-phosphate [periplasm]
   Genes: YP_204660.1 or YP_206382.1

129. Phosphatidate transport via ABC system (n-C16:0, periplasm) (PA160abcpp)
   ATP [cytosol] + H2O [cytosol] + 1,2-dihexadecanoyl-sn-glycerol 3-phosphate [cytosol] => ADP [cytosol] + H+ [cytosol] + Phosphate [cytosol] + 1,2-dihexadecanoyl-sn-glycerol 3-phosphate [periplasm]
   Genes: YP_204660.1 or YP_206382.1

130. Phosphatidate transport via ABC system (n-C16:1, periplasm) (PA161abcpp)
   ATP [cytosol] + H2O [cytosol] + 1,2-dihexadec-9-enoyl-sn-glycerol 3-phosphate [cytosol] => ADP [cytosol] + H+ [cytosol] + Phosphate [cytosol] + 1,2-dihexadec-9-enoyl-sn-glycerol 3-phosphate [periplasm]
   Genes: YP_204660.1 or YP_206382.1

131. Phosphatidate transport via ABC system (n-C18:0, periplasm) (PA180abcpp)
   ATP [cytosol] + H2O [cytosol] + 1,2-dioctadecanoyl-sn-glycerol 3-phosphate [cytosol] => ADP [cytosol] + H+ [cytosol] + Phosphate [cytosol] + 1,2-dioctadecanoyl-sn-glycerol 3-phosphate [periplasm]
   Genes: YP_204660.1 or YP_206382.1

132. Phosphatidate transport via ABC system (n-C18:1, periplasm) (PA181abcpp)
   ATP [cytosol] + H2O [cytosol] + 1,2-dioctadec-11-enoyl-sn-glycerol 3-phosphate [cytosol] => ADP [cytosol] + H+ [cytosol] + Phosphate [cytosol] + 1,2-dioctadec-11-enoyl-sn-glycerol 3-phosphate [periplasm]
   Genes: YP_204660.1 or YP_206382.1

133. Phosphatidylethanolamine transport via ABC system (n-C12:0, periplasm) (PE120abcpp)
   ATP [cytosol] + H2O [cytosol] + Phosphatidylethanolamine (didodecanoyl, n-C12:0) [cytosol] => ADP [cytosol] + H+ [cytosol] + Phosphate [cytosol] + Phosphatidylethanolamine (didodecanoyl, n-C12:0) [periplasm]
   Genes: YP_204357.1 or YP_204660.1 or YP_206382.1

134. Phosphatidylethanolamine transport via ABC system (n-C14:0, periplasm) (PE140abcpp)
   ATP [cytosol] + H2O [cytosol] + Phosphatidylethanolamine (ditetradecanoyl, n-C14:0) [cytosol] => ADP [cytosol] + H+ [cytosol] + Phosphate [cytosol] + Phosphatidylethanolamine (ditetradecanoyl, n-C14:0) [periplasm]
   Genes: YP_204660.1 or YP_206382.1

135. Phosphatidylethanolamine transport via ABC system (n-C14:1, periplasm) (PE141abcpp)
   ATP [cytosol] + H2O [cytosol] + Phosphatidylethanolamine (ditetradec-7-enoyl, n-C14:1) [cytosol] => ADP [cytosol] + H+ [cytosol] + Phosphate [cytosol] + Phosphatidylethanolamine (ditetradec-7-enoyl, n-C14:1) [periplasm]
   Genes: YP_204660.1 or YP_206382.1

136. Phosphatidylethanolamine transport via ABC system (n-C16:0, periplasm) (PE160abcpp)
   ATP [cytosol] + H2O [cytosol] + Phosphatidylethanolamine (dihexadecanoyl, n-C16:0) [cytosol] => ADP [cytosol] + H+ [cytosol] + Phosphate [cytosol] + Phosphatidylethanolamine (dihexadecanoyl, n-C16:0) [periplasm]
   Genes: YP_204357.1 or YP_204660.1 or YP_206382.1

137. Phosphatidylethanolamine transport via ABC system (n-C16:1, periplasm) (PE161abcpp)
   ATP [cytosol] + H2O [cytosol] + Phosphatidylethanolamine (dihexadec-9enoyl, n-C16:1) [cytosol] => ADP [cytosol] + H+ [cytosol] + Phosphate [cytosol] + Phosphatidylethanolamine (dihexadec-9enoyl, n-C16:1) [periplasm]
   Genes: YP_204357.1 or YP_204660.1 or YP_206382.1

138. Phosphatidylethanolamine transport via ABC system (n-C18:0, periplasm) (PE180abcpp)
   ATP [cytosol] + H2O [cytosol] + Phosphatidylethanolamine (dioctadecanoyl, n-C18:0) [cytosol] => ADP [cytosol] + H+ [cytosol] + Phosphate [cytosol] + Phosphatidylethanolamine (dioctadecanoyl, n-C18:0) [periplasm]
   Genes: YP_204357.1 or YP_204660.1 or YP_206382.1

139. Phosphatidylethanolamine transport via ABC system (n-C18:1, periplasm) (PE181abcpp)
   ATP [cytosol] + H2O [cytosol] + Phosphatidylethanolamine (dioctadec-11-enoyl, n-C18:1) [cytosol] => ADP [cytosol] + H+ [cytosol] + Phosphate [cytosol] + Phosphatidylethanolamine (dioctadec-11-enoyl, n-C18:1) [periplasm]
   Genes: YP_204357.1 or YP_204660.1 or YP_206382.1

140. Phosphatidylglycerol transport via ABC system (n-C12:0, periplasm) (PG120abcpp)
   ATP [cytosol] + H2O [cytosol] + Phosphatidylglycerol (didodecanoyl, n-C12:0) [cytosol] => ADP [cytosol] + H+ [cytosol] + Phosphate [cytosol] + Phosphatidylglycerol (didodecanoyl, n-C12:0) [periplasm]
   Genes: YP_204660.1 or YP_206382.1

141. Phosphatidylglycerol transport via ABC system (n-C14:0, periplasm) (PG140abcpp)
   ATP [cytosol] + H2O [cytosol] + Phosphatidylglycerol (ditetradecanoyl, n-C14:0) [cytosol] => ADP [cytosol] + H+ [cytosol] + Phosphate [cytosol] + Phosphatidylglycerol (ditetradecanoyl, n-C14:0) [periplasm]
   Genes: YP_204660.1 or YP_206382.1

142. Phosphatidylglycerol transport via ABC system (n-C14:1, periplasm) (PG141abcpp)
   ATP [cytosol] + H2O [cytosol] + Phosphatidylglycerol (ditetradec-7-enoyl, n-C14:1) [cytosol] => ADP [cytosol] + H+ [cytosol] + Phosphate [cytosol] + Phosphatidylglycerol (ditetradec-7-enoyl, n-C14:1) [periplasm]
   Genes: YP_204660.1 or YP_206382.1

143. Phosphatidylglycerol transport via ABC system (n-C16:0, periplasm) (PG160abcpp)
   ATP [cytosol] + H2O [cytosol] + Phosphatidylglycerol (dihexadecanoyl, n-C16:0) [cytosol] => ADP [cytosol] + H+ [cytosol] + Phosphate [cytosol] + Phosphatidylglycerol (dihexadecanoyl, n-C16:0) [periplasm]
   Genes: YP_204660.1 or YP_206382.1

144. Phosphatidylglycerol transport via ABC system (n-C16:1, periplasm) (PG161abcpp)
   ATP [cytosol] + H2O [cytosol] + Phosphatidylglycerol (dihexadec-9-enoyl, n-C16:1) [cytosol] => ADP [cytosol] + H+ [cytosol] + Phosphate [cytosol] + Phosphatidylglycerol (dihexadec-9-enoyl, n-C16:1) [periplasm]
   Genes: YP_204660.1 or YP_206382.1

145. Phosphatidylglycerol transport via ABC system (n-C18:0, periplasm) (PG180abcpp)
   ATP [cytosol] + H2O [cytosol] + Phosphatidylglycerol (dioctadecanoyl, n-C18:0) [cytosol] => ADP [cytosol] + H+ [cytosol] + Phosphate [cytosol] + Phosphatidylglycerol (dioctadecanoyl, n-C18:0) [periplasm]
   Genes: YP_204660.1 or YP_206382.1

146. Phosphatidylglycerol transport via ABC system (n-C18:1, periplasm) (PG181abcpp)
   ATP [cytosol] + H2O [cytosol] + Phosphatidylglycerol (dioctadec-11-enoyl, n-C18:1) [cytosol] => ADP [cytosol] + H+ [cytosol] + Phosphate [cytosol] + Phosphatidylglycerol (dioctadec-11-enoyl, n-C18:1) [periplasm]
   Genes: YP_204660.1 or YP_206382.1

147. Phosphatidylglycerophosphate transport via ABC system (n-C12:0, periplasm) (PGP120abcpp)
   ATP [cytosol] + H2O [cytosol] + Phosphatidylglycerophosphate (didodecanoyl, n-C12:0) [cytosol] => ADP [cytosol] + H+ [cytosol] + Phosphate [cytosol] + Phosphatidylglycerophosphate (didodecanoyl, n-C12:0) [periplasm]
   Genes: YP_204357.1 or YP_204660.1 or YP_206382.1

148. Phosphatidylglycerophosphate transport via ABC system (n-C14:0, periplasm) (PGP140abcpp)
   ATP [cytosol] + H2O [cytosol] + Phosphatidylglycerophosphate (ditetradecanoyl, n-C14:0) [cytosol] => ADP [cytosol] + H+ [cytosol] + Phosphate [cytosol] + Phosphatidylglycerophosphate (ditetradecanoyl, n-C14:0) [periplasm]
   Genes: YP_204660.1 or YP_206382.1

149. Phosphatidylglycerophosphate transport via ABC system (n-C14:1, periplasm) (PGP141abcpp)
   ATP [cytosol] + H2O [cytosol] + Phosphatidylglycerophosphate (ditetradec-7-enoyl, n-C14:1) [cytosol] => ADP [cytosol] + H+ [cytosol] + Phosphate [cytosol] + Phosphatidylglycerophosphate (ditetradec-7-enoyl, n-C14:1) [periplasm]
   Genes: YP_204660.1 or YP_206382.1

150. Phosphatidylglycerophosphate transport via ABC system (n-C16:0, periplasm) (PGP160abcpp)
   ATP [cytosol] + H2O [cytosol] + Phosphatidylglycerophosphate (dihexadecanoyl, n-C16:0) [cytosol] => ADP [cytosol] + H+ [cytosol] + Phosphate [cytosol] + Phosphatidylglycerophosphate (dihexadecanoyl, n-C16:0) [periplasm]
   Genes: YP_204357.1 or YP_204660.1 or YP_206382.1

151. Phosphatidylglycerophosphate transport via ABC system (n-C16:1, periplasm) (PGP161abcpp)
   ATP [cytosol] + H2O [cytosol] + Phosphatidylglycerophosphate (dihexadec-9-enoyl, n-C16:1) [cytosol] => ADP [cytosol] + H+ [cytosol] + Phosphate [cytosol] + Phosphatidylglycerophosphate (dihexadec-9-enoyl, n-C16:1) [periplasm]
   Genes: YP_204357.1 or YP_204660.1 or YP_206382.1

152. Phosphatidylglycerophosphate transport via ABC system (n-C18:0, periplasm) (PGP180abcpp)
   ATP [cytosol] + H2O [cytosol] + Phosphatidylglycerophosphate (dioctadecanoyl, n-C18:0) [cytosol] => ADP [cytosol] + H+ [cytosol] + Phosphate [cytosol] + Phosphatidylglycerophosphate (dioctadecanoyl, n-C18:0) [periplasm]
   Genes: YP_204357.1 or YP_204660.1 or YP_206382.1

153. Phosphatidylglycerophosphate transport via ABC system (n-C18:1, periplasm) (PGP181abcpp)
   ATP [cytosol] + H2O [cytosol] + Phosphatidylglycerophosphate (dioctadec-11-enoyl, n-C18:1) [cytosol] => ADP [cytosol] + H+ [cytosol] + Phosphate [cytosol] + Phosphatidylglycerophosphate (dioctadec-11-enoyl, n-C18:1) [periplasm]
   Genes: YP_204357.1 or YP_204660.1 or YP_206382.1

154. Protoheme transport via ABC system (periplasm) (PHEMEabcpp), EC 3.6.3.41
   ATP [cytosol] + H2O [cytosol] + Protoheme [cytosol] => ADP [cytosol] + H+ [cytosol] + Phosphate [cytosol] + Protoheme [periplasm]
   Genes: (YP_205205.1 and YP_205206.1 and YP_205207.1) or (YP_205350.1 and YP_205351.1 and YP_205352.1)

155. L-phenylalanine reversible transport via proton symport (periplasm) (PHEt2rpp)
   H+ [periplasm] + L-Phenylalanine [periplasm] <=> H+ [cytosol] + L-Phenylalanine [cytosol]
   Genes: YP_207038.1

156. H+/Propionate symporter (periplasm) (PPAt2pp)
   H+ [periplasm] + Propionate (n-C3:0) [periplasm] => H+ [cytosol] + Propionate (n-C3:0) [cytosol]
   Genes: YP_205760.2

157. Na+/Propionate symporter (periplasm) (PPAt4pp)
   Sodium [periplasm] + Propionate (n-C3:0) [periplasm] => Sodium [cytosol] + Propionate (n-C3:0) [cytosol]
   Genes: YP_205760.2 or YP_206787.1

158. 3-phenylpropionate transport via proton symport, reversible (periplasm) (PPPNt2rpp)
   H+ [periplasm] + Phenylpropanoate [periplasm] <=> H+ [cytosol] + Phenylpropanoate [cytosol]
   Genes: YP_205763.1

159. L-proline transport via ABC system (periplasm) (PROabcpp)
   ATP [cytosol] + H2O [cytosol] + L-Proline [periplasm] => ADP [cytosol] + H+ [cytosol] + Phosphate [cytosol] + L-Proline [cytosol]
   Genes: (YP_204168.1 and YP_204169.1 and YP_204170.1) or (YP_204915.1 and YP_204916.1 and YP_204917.1 and YP_204918.1)

160. L-Prolinylglycine (Pro-Gly) transport via ABC system (periplasm) (PROGLYabcpp)
   ATP [cytosol] + H2O [cytosol] + L-Prolinylglycine [periplasm] => ADP [cytosol] + H+ [cytosol] + Phosphate [cytosol] + L-Prolinylglycine [cytosol]
   Genes: (YP_204074.1 and YP_205900.1 and YP_206263.1 and YP_206265.1 and YP_206267.1) or (YP_204074.1 and YP_206157.1 and YP_206265.1 and YP_206266.1 and YP_206267.1) or (YP_204074.1 and YP_206263.1 and YP_206265.1 and YP_206266.1 and YP_206267.1)

161. Na+/Proline-L symporter (periplasm) (PROt4pp)
   Sodium [periplasm] + L-Proline [periplasm] => Sodium [cytosol] + L-Proline [cytosol]
   Genes: YP_206787.1

162. Putrescine transport via ABC system (periplasm) (PTRCabcpp), EC 3.6.3.31
   ATP [cytosol] + H2O [cytosol] + Putrescine [periplasm] => ADP [cytosol] + H+ [cytosol] + Phosphate [cytosol] + Putrescine [cytosol]
   Genes: YP_207049.1 or (YP_204698.1 and YP_204699.1 and YP_204700.1 and YP_204702.1)

163. Pyridoxamine import (PYDAMtpp)
   Pyridoxamine [periplasm] => Pyridoxamine [cytosol]

164. Pyridoxine import (PYDXNtpp)
   Pyridoxine [periplasm] => Pyridoxine [cytosol]

165. Pyruvate transport via sodium symport (PYRt4pp)
   Sodium [periplasm] + Pyruvate [periplasm] => Sodium [cytosol] + Pyruvate [cytosol]
   Genes: YP_205760.2

166. D-ribose transport via ABC system (periplasm) (RIBabcpp), EC 3.6.3.17
   ATP [cytosol] + H2O [cytosol] + D-Ribose [periplasm] => ADP [cytosol] + H+ [cytosol] + Phosphate [cytosol] + D-Ribose [cytosol]
   Genes: YP_204827.1 and YP_204828.1 and YP_204829.1 and YP_204830.1

167. Salmochelin S4 transport via ABC system periplasm (SALCHS4abcpp)
   ATP [cytosol] + H2O [cytosol] + Salmochelin-S4 [cytosol] => ADP [cytosol] + H+ [cytosol] + Phosphate [cytosol] + Salmochelin-S4 [periplasm]
   Genes: YP_204357.1

168. L-serine reversible transport via proton symport (periplasm) (SERt2rpp)
   H+ [periplasm] + L-Serine [periplasm] <=> H+ [cytosol] + L-Serine [cytosol]
   Genes: YP_204560.1

169. L-serine via sodium symport (periplasm) (SERt4pp)
   Sodium [periplasm] + L-Serine [periplasm] => Sodium [cytosol] + L-Serine [cytosol]
   Genes: YP_206761.1

170. D-tartrate transport via proton symport (3 H) (periplasm) (TARTt2_3pp)
   3 H+ [periplasm] + D-tartrate [periplasm] => 3 H+ [cytosol] + D-tartrate [cytosol]
   Genes: YP_205447.1

171. Taurine transport via ABC system (periplasm) (TAURabcpp), EC 3.6.3.36
   ATP [cytosol] + H2O [cytosol] + Taurine [periplasm] => ADP [cytosol] + H+ [cytosol] + Phosphate [cytosol] + Taurine [cytosol]

172. Thiamine transport via ABC system (periplasm) (THMabcpp)
   ATP [cytosol] + H2O [cytosol] + Thiamin [periplasm] => ADP [cytosol] + H+ [cytosol] + Phosphate [cytosol] + Thiamin [cytosol]
   Genes: YP_203650.1 and YP_203651.1 and YP_203652.1

173. Trehalose transport via PEP:Pyr PTS (periplasm) (TREptspp), EC 2.7.1.69
   Phosphoenolpyruvate [cytosol] + Trehalose [periplasm] => Pyruvate [cytosol] + Alpha,alpha'-Trehalose 6-phosphate [cytosol]

174. L-tryptophan reversible transport via proton symport (periplasm) (TRPt2rpp)
   H+ [periplasm] + L-Tryptophan [periplasm] <=> H+ [cytosol] + L-Tryptophan [cytosol]
   Genes: YP_207038.1

175. L-tyrosine reversible transport via proton symport (periplasm) (TYRt2rpp)
   H+ [periplasm] + L-Tyrosine [periplasm] <=> H+ [cytosol] + L-Tyrosine [cytosol]
   Genes: YP_204580.1 or YP_207038.1

176. Urea transport via facilitate diffusion (periplasm) (UREAtpp)
   Urea [periplasm] <=> Urea [cytosol]
   Genes: YP_206193.1

177. L-valine transport via ABC system (periplasm) (VALabcpp)
   ATP [cytosol] + H2O [cytosol] + L-Valine [periplasm] => ADP [cytosol] + H+ [cytosol] + Phosphate [cytosol] + L-Valine [cytosol]
   Genes: YP_204915.1 and YP_204916.1 and YP_204917.1 and YP_204918.1

178. L-valine reversible transport via proton symport (periplasm) (VALt2rpp)
   H+ [periplasm] + L-Valine [periplasm] <=> H+ [cytosol] + L-Valine [cytosol]
   Genes: YP_203829.1

179. Xanthine transport in via proton symport (periplasm) (XANt2pp)
   H+ [periplasm] + Xanthine [periplasm] => H+ [cytosol] + Xanthine [cytosol]
   Genes: YP_203499.1

180. Arsenate reversible transport via symport (periplasm) (ASO4rt2rpp)
   H+ [periplasm] + Arsenate [periplasm] <=> Arsenate [cytosol] + H+ [cytosol]

181. Arsenate transporter via sodium antiport (periplasm) (ASO4t4pp)
   Arsenate [cytosol] + Sodium [periplasm] => Sodium [cytosol] + Arsenate [periplasm]
   Genes: YP_206816.1

182. Lysine/Cadaverine antiporter (periplasm) (CADVtpp)
   1,5-Diaminopentane [cytosol] + H+ [periplasm] + L-Lysine [periplasm] => H+ [cytosol] + L-Lysine [cytosol] + 1,5-Diaminopentane [periplasm]
   Genes: YP_205441.1

183. L-lysine transport out via proton antiport (cytoplasm to periplasm) (LYSt3pp)
   L-Lysine [cytosol] + H+ [periplasm] => H+ [cytosol] + L-Lysine [periplasm]
   Genes: YP_204839.1

184. L-lysine transport via ABC system (periplasm) (LYSabcpp), EC 3.6.3.21
   ATP [cytosol] + H2O [cytosol] + L-Lysine [periplasm] => ADP [cytosol] + H+ [cytosol] + L-Lysine [cytosol] + Phosphate [cytosol]
   Genes: YP_204968.1 and YP_204969.1 and YP_204970.1 and YP_204971.1

185. L-cysteine export via ABC system (cytoplasm to periplasm) (CYSabc2pp), EC 3.6.3.21
   ATP [cytosol] + L-Cysteine [cytosol] + H2O [cytosol] => ADP [cytosol] + H+ [cytosol] + Phosphate [cytosol] + L-Cysteine [periplasm]
   Genes: YP_204283.1 and YP_204284.1

186. L-cysteine uptake via ABC system (periplasm) (CYSabcpp), EC 3.6.3.21
   ATP [cytosol] + H2O [cytosol] + L-Cysteine [periplasm] => ADP [cytosol] + L-Cysteine [cytosol] + H+ [cytosol] + Phosphate [cytosol]
   Genes: YP_203390.1 and YP_206349.1 and YP_206745.1

187. L-cysteine export via facilitated transport (CYStpp)
   L-Cysteine [cytosol] => L-Cysteine [periplasm]
   Genes: YP_207070.1

188. D-arabinose transport via proton symport (periplasm) (DARBt2rpp)
   H+ [periplasm] + D Arabinose [periplasm] => H+ [cytosol] + D Arabinose [cytosol]
   Genes: YP_203795.1

189. D-arabinose transport via proton antiport (periplasm) (DARBt3ipp)
   H+ [periplasm] + D Arabinose [cytosol] => H+ [cytosol] + D Arabinose [periplasm]
   Genes: YP_206902.1

190. Formate transport via proton symport (uptake only, periplasm) (FORt2pp)
   Formate [periplasm] + H+ [periplasm] => Formate [cytosol] + H+ [cytosol]
   Genes: YP_206771.1

191. Formate transport via diffusion (cytoplasm to periplasm) (FORtppi)
   Formate [cytosol] => Formate [periplasm]
   Genes: YP_206771.1

192. Oxalate:Formate antiporter (periplasm) (OXFOt4pp)
   Formate [cytosol] + Oxalate [periplasm] <=> Oxalate [cytosol] + Formate [periplasm]
   Genes: YP_206569.1

193. Spermidine transport via ABC system (periplasm) (SPMDabcpp), EC 3.6.3.31
   ATP [cytosol] + H2O [cytosol] + Spermidine [periplasm] => ADP [cytosol] + H+ [cytosol] + Phosphate [cytosol] + Spermidine [cytosol]
   Genes: YP_204698.1 and YP_204699.1 and YP_204700.1 and YP_204702.1

194. Spermidine transport out via proton antiport (periplasm) (SPMDt3pp)
   Spermidine [cytosol] + H+ [periplasm] => H+ [cytosol] + Spermidine [periplasm]
   Genes: YP_203967.1 and YP_206220.1

195. L-threonine efflux transport via proton antiport (periplasm) (THRt2pp)
   L-Threonine [cytosol] + H+ [periplasm] => H+ [cytosol] + L-Threonine [periplasm]
   Genes: YP_206596.1

196. L-threonine  via sodium symport (periplasm) (THRt4pp)
   Sodium [periplasm] + L-Threonine [periplasm] => Sodium [cytosol] + L-Threonine [cytosol]
   Genes: YP_206761.1